Terpenoid backbone biosynthesis in Lactobacillus delbrueckii subsp. bulgaricus
Subsystem of Lactobacillus delbrueckii subsp. bulgaricus ATCC BAA-365 (Tjmoutinho/Lactobacillus), a genome-scale metabolic model of Lactobacillus delbrueckii subsp. bulgaricus. It holds 9 reactions and 8 genes.
The model file names no subsystems; reactions are grouped by the subsystem or pathway that their identifiers have in BiGG, VMH, KEGG or MetaCyc, so a group may be only a fragment of its pathway.

1. ATP:(R)-mevalonate 5-phosphotransferase (rxn01607_c), EC 2.7.1.36
   ATP + Mevalonic acid <-> ADP + H+ + 5-phosphomevalonate  (cytosol)
   Genes: 321956_._7_._peg_._884 or 321956_._7_._peg_._48

2. ATP:(R)-5-phosphomevalonate phosphotransferase (rxn02322_c), EC 2.7.4.2
   ATP + H+ + 5-phosphomevalonate <-> ADP + 5-diphosphomevalonate  (cytosol)
   Genes: 321956_._7_._peg_._882

3. ATP:(R)-5-diphosphomevalonate carboxy-lyase (adding ATP; isopentenyl-diphosphate-forming) (rxn00829_c), EC 4.1.1.33
   ATP + 5-diphosphomevalonate -> ADP + Phosphate + CO2 + Isopentenyldiphosphate  (cytosol)
   Genes: 321956_._7_._peg_._883

4. Isopentenyl-diphosphate delta3-delta2-isomerase (rxn00830_c), EC 5.3.3.2
   Isopentenyldiphosphate <-> DMAPP  (cytosol)
   Genes: 321956_._7_._peg_._881

5. Dimethylallyl-diphosphate:isopentenyl-diphosphate (rxn01213_c), EC 2.5.1.1
   Isopentenyldiphosphate + DMAPP -> PPi + H+ + Geranyldiphosphate  (cytosol)
   Genes: 321956_._7_._peg_._1294

6. Geranyl-diphosphate:isopentenyl-diphosphate geranyltrans-transferase (rxn01466_c), EC 2.5.1.10
   Isopentenyldiphosphate + Geranyldiphosphate -> PPi + H+ + Farnesyldiphosphate  (cytosol)
   Genes: 321956_._7_._peg_._1294 or 321956_._7_._peg_._1294

7. Undecaprenyl diphosphate synthase (rxn09345_c), EC 2.5.1.31
   8 Isopentenyldiphosphate + Farnesyldiphosphate <-> 8 PPi + 8 H+ + Bactoprenyl diphosphate  (cytosol)
   Genes: 321956_._7_._peg_._1220

8. (2E,6E)-farnesyl-diphosphate:isopentenyl-diphosphate farnesyltranstransferase (adding 3 isopentenyl units) (rxn13477_c), EC 2.5.1.83
   3 Isopentenyldiphosphate + Farnesyldiphosphate -> 3 PPi + 3 H+ + all-trans-Hexaprenyl diphosphate  (cytosol)

9. (R)-Mevalonate:NAD+ oxidoreductase (CoA-acetylating) (rxn01500_c), EC 1.1.1.88
   2 NAD + CoA + Mevalonic acid <-> 2 NADH + 2 H+ + HMG-CoA  (cytosol)
   Genes: 321956_._7_._peg_._799

Genes: 321956_._7_._peg_._881, 321956_._7_._peg_._883, 321956_._7_._peg_._884, 321956_._7_._peg_._48, 321956_._7_._peg_._799, 321956_._7_._peg_._1294, 321956_._7_._peg_._882, 321956_._7_._peg_._1220